Pathway: Nitrogen cycle - Streptomyces sp. JH002
KEGG pathway strj01310
Organism: Streptomyces sp. JH002 (Prokaryotes > Bacteria > Actinomycetota > Streptomyces)
The steps and any description are KEGG's general ones. This genome's genes are matched to them by orthology.
Class: Pathway map

[Assimilatory nitrate reduction, nitrate => ammonia (module M00531, partly present)]
(1) Nitrate => Nitrite. Nitrite + Acceptor + H2O <=> Nitrate + Reduced acceptor (R00798, EC 1.7.99.-). Catalysed by assimilatory nitrate reductase electron transfer subunit: H7827_21410; assimilatory nitrate reductase catalytic subunit: H7827_21460.
(2) Nitrite => Ammonia. Ammonia + 3 NAD+ + 2 H2O <=> Nitrite + 3 NADH + 3 H+ (R00787, EC 1.7.1.15). Catalysed by nitrite reductase (NADH) large subunit: nirB (H7827_21405); nitrite reductase (NADH) small subunit: nirD (H7827_21400).
